# Cardiolipin Biosynthesis CL(a-13:0/a-13:0/i-14:0/24:0) (SMP0350274)

Organism: Homo sapiens
Category: Metabolite Pathway / Metabolic

## Reactions among these elements
1. Dihydroxyacetone phosphate + NADH => Glycerol 3-phosphate + NAD; catalyst: Glycerol-3-phosphate dehydrogenase [NAD(+)], cytoplasmic (GPD1)
2. Anteisotridecanoyl-CoA + Glycerol 3-phosphate => Coenzyme A + LysoPA(a-13:0/0:0); catalyst: Glycerol-3-phosphate acyltransferase (GPAM)
3. LysoPA(a-13:0/0:0) + Anteisotridecanoyl-CoA => PA(a-13:0/a-13:0) + Coenzyme A; catalyst: 1-Acyl-sn-glycerol-3-phosphate acyltransferase epsilon (AGPAT5)
4. Cytidine triphosphate + PA(a-13:0/a-13:0) => Pyrophosphate + CDP-DG(a-13:0/a-13:0); catalyst: Phosphatidate cytidylyltransferase 2 (CDS2)
5. CDP-DG(a-13:0/a-13:0) + Glycerol 3-phosphate => PGP(a-13:0/a-13:0) + Cytidine monophosphate; catalyst: CDP-diacylglycerol--glycerol-3-phosphate 3-phosphatidyltransferase, mitochondrial (PGS1)

## Proteins
Glycerol-3-phosphate dehydrogenase [NAD(+)], cytoplasmic (GPD1, P21695); 1-Acyl-sn-glycerol-3-phosphate acyltransferase epsilon (AGPAT5, Q9NUQ2); Phosphatidate cytidylyltransferase 2 (CDS2, O95674); CDP-diacylglycerol--glycerol-3-phosphate 3-phosphatidyltransferase, mitochondrial (PGS1, Q32NB8); Phosphatidylglycerophosphatase and protein-tyrosine phosphatase 1 (PTPMT1, Q8WUK0); Cardiolipin synthase (CRLS1, Q9UJA2); Glycerol-3-phosphate acyltransferase

## Genes in the diagram
GPAM

## Metabolites
Anteisotridecanoyl-CoA; CDP-DG(a-13:0/a-13:0); Coenzyme A; Cytidine monophosphate; Cytidine triphosphate; Dihydroxyacetone phosphate; Glycerol 3-phosphate; Hydrogen Ion; LysoPA(a-13:0/0:0); NAD; NADH; PA(a-13:0/a-13:0); PG(16:0/16:0); PGP(a-13:0/a-13:0); Phosphate; Pyrophosphate; Water

## Description
Cardiolipin (CL) is an important component of the inner mitochondrial membrane where it constitutes about 20% of the total lipid composition. It is essential for the optimal function of numerous enzymes that are involved in mitochondrial energy metabolism (Wikipedia). Cardiolipin biosynthesis occurs mainly in the mitochondria, but there also exists an alternative synthesis route for CDP-diacylglycerol that takes place in the endoplasmic reticulum. This second route may supplement this pathway. All membrane-localized enzymes are coloured dark green in the image. First, dihydroxyacetone phosphate (or glycerone phosphate) from glycolysis is used by the cytosolic enzyme glycerol-3-phosphate dehydrogenase [NAD(+)] to synthesize sn-glycerol 3-phosphate. Second, the mitochondrial outer membrane enzyme glycerol-3-phosphate acyltransferase esterifies an acyl-group to the sn-1 position of sn-glycerol 3-phosphate to form 1-acyl-sn-glycerol 3-phosphate (lysophosphatidic acid or LPA). Third, the enzyme 1-acyl-sn-glycerol-3-phosphate acyltransferase converts LPA into phosphatidic acid (PA or 1,2-diacyl-sn-glycerol 3-phosphate) by esterifying an acyl-group to the sn-2 position of the glycerol backbone. PA is then transferred to the inner mitochondrial membrane to continue cardiolipin synthesis. Fourth, magnesium-dependent phosphatidate cytidylyltransferase catalyzes the conversion of PA into CDP-diacylglycerol. Fifth, CDP-diacylglycerol--glycerol-3-phosphate 3-phosphatidyltransferase synthesizes phosphatidylglycerophosphate (PGP). Sixth, phosphatidylglycerophosphatase and protein-tyrosine phosphatase dephosphorylates PGP to form phosphatidylglycerol (PG). Last, cardiolipin synthase catalyzes the synthesis of cardiolipin by transferring a phosphatidyl group from a second CDP-diacylglycerol to PG. It requires a divalent metal cation cofactor.

## References
PMID 16678169, PMID 21173190, PMID 22409430, PMID 16460752, PMID 24549054, PMID 7772607, PMID 14702039, PMID 17974005